akk_GCF_018847155.1 (Zhangjyfree/fast-mic-manuscript): folate transformations I
Organism: an organism or community that the file does not name
9 reactions and 6 genes.

1. 5-Methyltetrahydrofolate:L-homocysteine S-methyltransferase, EC 2.1.1.13
   Homocysteine + 5-Methyltetrahydrofolate → L-Methionine + Tetrahydrofolate  (cytosol)
   Genes: NZ_CP072024_1_2136
   KEGG R00946; MetaNetX MNXR101481

2. Formate:tetrahydrofolate ligase (ADP-forming), EC 6.3.4.3
   ATP + Formate + Tetrahydrofolate → Phosphate + ADP + 10-Formyltetrahydrofolate  (cytosol)
   Genes: NZ_CP072024_1_2035
   KEGG R00943; MetaNetX MNXR99672

3. 5,10-Methenyltetrahydrofolate 5-hydrolase(decyclizing), EC 3.5.4.9
   H2O + 5-10-Methenyltetrahydrofolate ⇌ H+ + 10-Formyltetrahydrofolate  (cytosol)
   Genes: NZ_CP072024_1_1826
   KEGG R01655; MetaNetX MNXR101748

4. 5,10-Methylenetetrahydrofolate:glycine hydroxymethyltransferase, EC 2.1.2.1
   H2O + Glycine + 5-10-Methylenetetrahydrofolate ⇌ L-Serine + Tetrahydrofolate  (cytosol)
   Genes: NZ_CP072024_1_1815
   KEGG R00945; MetaNetX MNXR100142

5. 5,10-methylenetetrahydromethanopterin:glycine hydroxymethyltransferase, EC 2.1.2.1
   L-Serine + H4MPT → H2O + Glycine + 5,10-Methylenetetrahydromethanopterin  (cytosol)
   Genes: NZ_CP072024_1_1815 Closed in the default model.

6. glycine synthase, EC 1.4.4.2
   NAD + Glycine + Tetrahydrofolate → CO2 + NH3 + NADH + 5-10-Methylenetetrahydrofolate  (cytosol)
   Genes: NZ_CP072024_1_1346
   KEGG R01221; MetaNetX MNXR100330

7. 5,10-methylenetetrahydrofolate:NADP+ oxidoreductase, EC 1.5.1.5
   NADP + 5-10-Methylenetetrahydrofolate ⇌ NADPH + 5-10-Methenyltetrahydrofolate  (cytosol)
   Genes: NZ_CP072024_1_1826
   KEGG R01220; MetaNetX MNXR101749

8. 5-Formyltetrahydrofolate cyclo-ligase (ADP-forming), EC 6.3.3.2
   ATP + 5-Formyltetrahydrofolate → Phosphate + ADP + 5-10-Methenyltetrahydrofolate  (cytosol)
   KEGG R02301; MetaNetX MNXR99668

9. 5-methyltetrahydropteroyltri-L-glutamate:L-selenohomocysteine Se-methyltransferase, EC 2.1.1.13
   5-Methyltetrahydropteroyltri-L-glutamate + Selenohomocysteine ⇌ Tetrahydropteroyltri-L-glutamate + Selenomethionine  (cytosol)
   Genes: NZ_CP072024_1_1206 or NZ_CP072024_1_2136